# Bacterial chemotaxis - Alteromonas australica DE170
KEGG pathway aaus02030
Organism: Alteromonas australica DE170 (Prokaryotes > Bacteria > other Gammaproteobacteria > Alteromonas)
The steps and any description are KEGG's general ones. This genome's genes are matched to them by orthology.
Class: Cellular Processes > Cell motility

## Interactions and regulation (reference wiring, genes placed by orthology)
  EP12_01750 [cheA]/EP12_05385 [cheA] activates EP12_01745 [cheY]/EP12_06500 [cheY]/EP12_05375 [cheY], EP12_01775 [cheB]/EP12_05390 [cheB]/EP12_03275 [cheBR] and EP12_04985 [cheV] by phosphorylation.
  EP12_01775 [cheB]/EP12_05390 [cheB]/EP12_03275 [cheBR] activates and inhibits EP12_03525 [mcp] group (EP12_03525 [mcp], EP12_03730 [mcp], EP12_01740 [mcp], EP12_01760 [mcp], EP12_04225 [mcp], EP12_02120 [mcp], EP12_00915 [mcp], EP12_03085 [mcp], EP12_11635 [mcp], EP12_09075 [mcp], EP12_15905 [mcp], EP12_15910 [mcp], EP12_16215 [mcp]) by demethylation.
  EP12_03525 [mcp] group activates the complex of EP12_05400 [cheW]/EP12_05405 [cheW]/EP12_01755 [cheW] + EP12_01750 [cheA]/EP12_05385 [cheA].
  EP12_01745 [cheY]/EP12_06500 [cheY]/EP12_05375 [cheY] acts indirectly on the complex of EP12_05325 [fliN] + EP12_05320 [fliM] + EP12_05290 [fliG].
  EP12_01745 [cheY]/EP12_06500 [cheY]/EP12_05375 [cheY] dissociates from EP12_16465 [cheC].
  EP12_16465 [cheC] binds EP12_01770 [cheD].
  EP12_01770 [cheD] activates EP12_03525 [mcp] group.
  The complex of EP12_05325 [fliN] + EP12_05320 [fliM] + EP12_05290 [fliG] acts indirectly on the complex of EP12_13135 [motA] + motB.
  EP12_04990 [cheR]/EP12_01765 [cheR]/EP12_03275 [cheBR] activates and inhibits EP12_03525 [mcp] group by methylation.
  EP12_05380 [cheZ] inhibits EP12_01745 [cheY]/EP12_06500 [cheY]/EP12_05375 [cheY] by dephosphorylation.
  EP12_18365 [cheX] inhibits EP12_01745 [cheY]/EP12_06500 [cheY]/EP12_05375 [cheY] by dephosphorylation.
  EP12_05325 [fliN] inhibits EP12_01745 [cheY]/EP12_06500 [cheY]/EP12_05375 [cheY] by dephosphorylation.

## Genes
  EP12_03525: chemotaxis protein [K03406]
  EP12_03730: chemotaxis protein [K03406]
  EP12_01740: chemotaxis protein [K03406]
  EP12_01760: chemotaxis protein [K03406]
  EP12_04225: chemotaxis protein [K03406]
  EP12_02120: chemotaxis protein [K03406]
  EP12_00915: chemotaxis protein [K03406]
  EP12_03085: chemotaxis protein [K03406]
  EP12_11635: chemotaxis protein [K03406]
  EP12_09075: hypothetical protein [K03406]
  EP12_15905: hypothetical protein [K03406]
  EP12_15910: hypothetical protein [K03406]
  EP12_16215: chemotaxis protein [K03406]
  EP12_01750: chemotaxis protein CheA [K03407; EC 2.7.13.3]
  EP12_05385: chemotaxis protein CheA [K03407; EC 2.7.13.3]
  EP12_05400: chemotaxis protein CheW [K03408]
  EP12_05405: chemotaxis protein CheW [K03408]
  EP12_01755: chemotaxis protein [K03408]
  EP12_01745: Fis family transcriptional regulator [K03413]
  EP12_06500: chemotaxis protein CheY [K03413]
  EP12_05375: histidine kinase [K03413]
  EP12_16465: chemotaxis protein CheC [K03410]
  EP12_05380: protein phosphatase [K03414]
  EP12_18365: chemotaxis protein CheX [K03409]
  EP12_01775: chemotaxis protein [K03412; EC 3.1.1.61, 3.5.1.44]
  EP12_05390: chemotaxis protein CheY [K03412; EC 3.1.1.61, 3.5.1.44]
  EP12_03275: hypothetical protein [K13924; EC 2.1.1.80, 3.1.1.61]
  EP12_04985: chemotaxis protein CheW [K03415]
  EP12_01770: chemotaxis protein CheD [K03411; EC 3.5.1.44]
  EP12_04990: chemotaxis protein CheR [K00575; EC 2.1.1.80]
  EP12_01765: chemotaxis protein CheR [K00575; EC 2.1.1.80]
  EP12_05290: flagellar motor switch protein FliG [K02410]
  EP12_05320: flagellar motor switch protein FliM [K02416]
  EP12_05325: flagellar motor switch protein FliN [K02417]
  EP12_13135: flagellar motor protein PomA [K02556]
  motB (EP12_13130): flagellar motor protein MotB [K02557]
